One subsystem of AGORA2 Campylobacter jejuni subsp jejuni LMG 23264, a genome-scale metabolic model of Campylobacter jejuni subsp jejuni LMG 23264, version 2.01: 13 reactions and 12 genes.

reaction | equation | compartment | EC | gene rule | PMID
2-(Acetamidomethylene)succinate amidohydrolase (deaminating,decarboxylating) | 2-(Acetamidomethylene)succinate + 2 H2O + H+ -> Acetate + CO2 + Ammonium + Succinic semialdehyde | cytosol | - | CJE110_RS06735 or WP_002860727.1 | -
Pyridoxine biosynthesis glutamine amidotransferase | Glyceraldehyde 3-phosphate + L-glutamine + D-ribulose 5-phosphate(2-) -> L-glutamate + 3 H2O + H+ + phosphate + Pyridoxal 5-phosphate | cytosol | 2.4.2.- | - | -
O-Phospho-4-hydroxy-L-threonine:2-oxoglutarate aminotransferase | L-glutamate + 2-Oxo-3-hydroxy-4-phosphobutanoate <-> 2-Oxoglutarate + O-Phospho-4-hydroxy-L-threonine | cytosol | 2.6.1.52 | 889243.3.1128.peg | -
4-Hydroxy-L-threonine synthase | H2O + O-Phospho-4-hydroxy-L-threonine -> 4-Hydroxy-L-threonine + phosphate | cytosol | 4.2.3.1 | CJE110_RS00855 or WP_002860775.1 | -
NAD-dependent threonine 4-phosphate dehydrogenase | NAD+ + O-Phospho-4-hydroxy-L-threonine <-> 2-Amino-3-oxo-4-phosphonooxybutyrate + H+ + NADH | cytosol | 1.1.1.262 | 889243.3.1284_6.peg | -
4-hydroxythreonine-4-phosphate dehydrogenase | 2-Amino-3-oxo-4-phosphonooxybutyrate + H+ -> 3-Amino-2-oxopropyl phosphate + CO2 | cytosol | 1.1.1.262 | CJE110_RS02885 or WP_002854062.1 | -
pyridoxine 5-phosphate synthase | 3-Amino-2-oxopropyl phosphate + 1-deoxy-D-xylulose 5-phosphate -> 2 H2O + H+ + Pyridoxine 5-phosphate + phosphate | cytosol | 2.6.99.2 | 889243.3.1285.peg | -
pyridoxine 5-phosphate oxidase (anaerboic | NAD+ + Pyridoxine 5-phosphate -> H+ + NADH + Pyridoxal 5-phosphate | cytosol | 1.4.3.5 | - | -
4-(phosphonooxy)threonine:NAD oxidoreductase | NAD+ + O-Phospho-4-hydroxy-L-threonine <-> 3-Amino-2-oxopropyl phosphate + CO2 + NADH | cytosol | - | WP_002854062.1 or CJE110_RS02885 | -
Pyridoxamine Kinase | ATP + Pyridoxamine -> ADP + H+ + Pyridoxamine 5-phosphate | cytosol | 2.7.1.35 | CJE110_RS01150 or WP_002851909.1 | -
Pyridoxamine 5-Phosphate Oxidase | H2O + O2 + Pyridoxamine 5-phosphate -> Hydrogen peroxide + Ammonium + Pyridoxal 5-phosphate | cytosol | 1.4.3.5 | WP_002867627.1 | -
Pyridoxal Kinase | ATP + Pyridoxal -> ADP + H+ + Pyridoxal 5-phosphate | cytosol | 2.7.1.35 | CJE110_RS01150 or WP_002851909.1 | -
Pyridoxine Kinase | ATP + Pyridoxine -> ADP + H+ + Pyridoxine 5-phosphate | cytosol | 2.7.1.35 | WP_002851909.1 or CJE110_RS01150 | -

Subsystem: Vitamin B6 metabolism